One subsystem of Path2Models BMID000000140812, a genome-scale metabolic model of Tsukamurella paurometabola (strain ATCC 8368 / DSM 20162 / JCM 10117 / NBRC 16120 / NCTC 13040): 93 reactions and 125 genes.
The model assigns no subsystems; reactions are grouped by the KEGG pathway of their KEGG reaction, so a group may be only a fragment of its pathway. Arrows are two-way because the pipeline did not curate directions.

- pyruvate + ATP <=> H(+) + ADP + phosphoenolpyruvate in the intracellular. ATP:pyruvate 2-O-phosphotransferase (EC 2.7.1.40), encoded by Tpau_2490 or Tpau_1471 or MetaCyc_GI2W_2516_MONOMER.
- H(+) + pyruvate + GTP <=> H(+) + GDP(2-) + phosphoenolpyruvate in the intracellular. GTP:pyruvate 2-O-phosphotransferase (EC 2.7.1.40), encoded by Tpau_2490 or Tpau_1471.
- thioredoxin + GDP(2-) <=> thioredoxin disulfide + H2O + dGDP in the intracellular. 2'-Deoxyguanosine 5'-diphosphate:oxidized-thioredoxin 2'-oxidoreductase (EC 1.17.4.1), encoded by Tpau_2950 or Tpau_2969.
- dGDP + ADP <=> ATP + dGMP(2-) in the intracellular. ATP:dGMP phosphotransferase (EC 2.7.4.12, 2.7.4.8), encoded by Tpau_2578.
- H2O + dGMP(2-) <=> 2'-deoxyguanosine + phosphate in the intracellular. 2'-Deoxyguanosine 5'-monophosphate phosphohydrolase (EC 3.1.3.2, 3.1.3.31, 3.1.3.5, 3.1.3.6, 3.6.1.11), encoded by Tpau_2145.
- guanine + 2-deoxy-alpha-D-ribose 1-phosphate(2-) <=> 2'-deoxyguanosine + phosphate in the intracellular. Deoxyguanosine:orthophosphate ribosyltransferase (EC 2.4.2.1, 2.4.2.4), encoded by Tpau_0983.
- H2O + dGTP(3-) <=> H(+) + triphosphate(4-) + 2'-deoxyguanosine in the intracellular. dGTP triphosphohydrolase (EC 3.1.5.1), encoded by Tpau_2740 or MetaCyc_GI2W_2770_MONOMER.
- H(+) + dGMP(2-) + ADP <=> ATP + 2'-deoxyguanosine in the intracellular. ATP:deoxyguanosine 5'-phosphotransferase (EC 2.7.1.113, 2.7.1.74), encoded by Tpau_2145.
- H2O + dGTP(3-) <=> H(+) + diphosphate(3-) + dGMP(2-) in the intracellular. 2'-Deoxyguanosine 5'-triphosphate diphosphohydrolase (EC 3.5.4.25, 3.6.1.-, 3.6.1.19, 3.6.1.23, 3.6.1.55, 3.6.1.56), encoded by Tpau_1295 or Tpau_3190.
- H2O + L-glutamine zwitterion + 5-phosphoribosyl diphosphate <=> diphosphate(3-) + 5-phosphonato-D-ribosylaminium(1-) + L-glutamate in the intracellular. 5-phosphoribosylamine:diphosphate phospho-alpha-D-ribosyltransferase (glutamate-amidating) (EC 2.4.2.14), encoded by Tpau_3576 or MetaCyc_GI2W_3616_MONOMER.
- H2O + 5'-xanthylate(2-) + ATP + L-glutamine zwitterion <=> 2 H(+) + diphosphate(3-) + GMP(3-) + AMP + L-glutamate in the intracellular. Xanthosine-5'-phosphate:L-glutamine amido-ligase (AMP-forming) (EC 6.3.4.1, 6.3.5.2), encoded by Tpau_0910 or MetaCyc_GI2W_28_MONOMER or MetaCyc_GI2W_918_MONOMER.
- H2O + ATP + L-glutamine zwitterion + N(2)-formyl-N(1)-(5-phospho-D-ribosyl)glycinamide(2-) <=> H(+) + 2-(Formamido)-N1-(5-prime-phosphoribosyl)acetamidine + ADP + L-glutamate + phosphate in the intracellular. 5'-Phosphoribosylformylglycinamide:L-glutamine amido-ligase (ADP-forming) (EC 6.3.5.3), encoded by Tpau_3592 or Tpau_3613 or Tpau_3614 or MetaCyc_GI2W_3654_MONOMER or MetaCyc_GI2W_3632_MONOMER or MetaCyc_GI2W_3653_MONOMER.
- H(+) + ATP + 2-(Formamido)-N1-(5-prime-phosphoribosyl)acetamidine <=> H(+) + 5-amino-1-(5-phosphonato-D-ribosyl)imidazol-3-ium + ADP + phosphate in the intracellular. 2-(Formamido)-N1-(5-phosphoribosyl)acetamidine cyclo-ligase (ADP-forming) (EC 6.3.3.1), encoded by Tpau_3575 or MetaCyc_GI2W_3615_MONOMER.
- 2 H(+) + 5-carboxylatoamino-1-(5-O-phosphonato-D-ribosyl)imidazole(3-) + ADP + phosphate <=> ATP + 5-amino-1-(5-phosphonato-D-ribosyl)imidazol-3-ium + bicarbonate in the intracellular. 5-amino-1-(5-phospho-D-ribosyl)imidazole:carbon-dioxide ligase (ADP-forming) (EC 6.3.4.18), encoded by Tpau_1049 or MetaCyc_GI2W_1057_MONOMER.
- 2 H(+) + 5-amino-1-(5-phosphonato-D-ribosyl)imidazole-4-carboxylate <=> CO(2) + 5-amino-1-(5-phosphonato-D-ribosyl)imidazol-3-ium in the intracellular. 1-(5-phospho-D-ribosyl)-5-amino-4-imidazolecarboxylate carboxy-lyase (EC 4.1.1.21), encoded by MetaCyc_GI2W_1057_MONOMER or MetaCyc_GI2W_1058_MONOMER.
- 2 H(+) + urea + H2O <=> CO(2) + 2 NH4(+) in the intracellular. Urea amidohydrolase (EC 3.5.1.5), encoded by Tpau_3409 or Tpau_3410 or Tpau_3411 or MetaCyc_GI2W_3448_MONOMER or MetaCyc_GI2W_3447_MONOMER or MetaCyc_GI2W_3449_MONOMER.
- H(+) + 5-hydroxy-2-oxo-4-ureido-2,5-dihydro-1H-imidazole-5-carboxylate <=> CO(2) + Allantoin in the intracellular. 2-oxo-4-hydroxy-4-carboxy-5-ureidoimidazoline decarboxylase (EC 4.1.1.-, 4.1.1.n1), encoded by Tpau_2960 or MetaCyc_GI2W_2992_MONOMER.
- H2O + Allantoin <=> H(+) + allantoate in the intracellular. Allantoin amidohydrolase (EC 3.5.2.5), encoded by Tpau_2026 or MetaCyc_GI2W_2046_MONOMER.
- H2O + allantoate <=> urea + (-)-ureidoglycolate in the intracellular. Allantoate amidinohydrolase (EC 3.5.3.4), no gene assigned.
- H2O + (S)-2-ureidoglycine <=> NH4(+) + (-)-ureidoglycolate in the intracellular. Ureidoglycine aminohydrolase (EC 3.5.3.-, 3.5.3.9), encoded by Tpau_2030.
- H(+) + H2O + 2'-deoxyadenosine <=> NH4(+) + 2'-deoxyinosine in the intracellular. Deoxyadenosine aminohydrolase (EC 3.5.4.17, 3.5.4.4), encoded by Tpau_0976 or MetaCyc_GI2W_984_MONOMER.
- hypoxanthine + 2-deoxy-alpha-D-ribose 1-phosphate(2-) <=> phosphate + 2'-deoxyinosine in the intracellular. Deoxyinosine:orthophosphate ribosyltransferase (EC 2.4.2.1, 2.4.2.4), encoded by Tpau_0983.
- H(+) + H2O + adenosine <=> NH4(+) + inosine in the intracellular. Adenosine aminohydrolase (EC 3.5.4.4), encoded by Tpau_0976 or MetaCyc_GI2W_984_MONOMER.
- inosine + phosphate <=> IMP(2-) + H2O in the intracellular. Inosine 5'-monophosphate phosphohydrolase (EC 3.1.3.1, 3.1.3.31, 3.1.3.5), encoded by Tpau_2145.
- H(+) + IMP(2-) + L-aspartate(1-) + GTP <=> 2 H(+) + GDP(2-) + N(6)-(1,2-dicarboxylatoethyl)-AMP(4-) + phosphate in the intracellular. IMP:L-aspartate ligase (GDP-forming) (EC 6.3.4.4), encoded by Tpau_0517 or MetaCyc_GI2W_521_MONOMER.
- AMP + fumarate(2-) <=> N(6)-(1,2-dicarboxylatoethyl)-AMP(4-) in the intracellular. N6-(1,2-dicarboxyethyl)AMP AMP-lyase (fumarate-forming) (EC 4.3.2.2), encoded by Tpau_3624 or MetaCyc_GI2W_3664_MONOMER.
- H(+) + GMP(3-) + ATP <=> GDP(2-) + ADP in the intracellular. ATP:GMP phosphotransferase (EC 2.7.4.8), encoded by Tpau_2578 or MetaCyc_GI2W_2604_MONOMER.
- A 3'-phosphopolynucleotide + phosphate <=> GDP(2-) + A 3'-phosphopolynucleotide in the intracellular. polyribonucleotide:phosphate guanylyltransferase (EC 2.7.7.8), encoded by Tpau_1738.
- A 3'-phosphopolynucleotide + phosphate <=> A 3'-phosphopolynucleotide + ADP in the intracellular. polyribonucleotide:phosphate adenylyltransferase (EC 2.7.7.8), encoded by Tpau_1738.
- ATP + A 3'-phosphopolynucleotide <=> diphosphate(3-) + A 3'-phosphopolynucleotide in the intracellular. ATP:polynucleotide adenylyltransferase (EC 2.7.7.19, 2.7.7.48, 2.7.7.6), encoded by Tpau_0753 or Tpau_0754 or Tpau_2577 or Tpau_3382.
- A 3'-phosphopolynucleotide + GTP <=> diphosphate(3-) + A 3'-phosphopolynucleotide in the intracellular. GTP:RNA guanylyltransferase (DNA-directed) (EC 2.7.7.48, 2.7.7.6), encoded by Tpau_0753 or Tpau_0754 or Tpau_2577 or Tpau_3382.
- ATP <=> diphosphate(3-) + 3',5'-cyclic AMP(1-) in the intracellular. ATP diphosphate-lyase (cyclizing; 3',5'-cyclic-AMP-forming) (EC 4.6.1.1), encoded by Tpau_0212 or Tpau_0786 or Tpau_3875 or MetaCyc_GI2W_2763_MONOMER or MetaCyc_GI2W_215_MONOMER.
- diphosphate(3-) + DNA <=> dATP + DNA in the intracellular. Deoxyadenosine 5'-triphosphate:DNA deoxynucleotidyltransferase (DNA-directed) (EC 2.7.7.7), encoded by Tpau_0003 or Tpau_2445 or Tpau_2620 or Tpau_2686 or Tpau_2801 or Tpau_3874 or Tpau_4016.
- ATP + dADP <=> dATP + ADP in the intracellular. ATP:dADP phosphotransferase (EC 2.7.4.6), encoded by Tpau_1471 or Tpau_2490 or MetaCyc_GI2W_1489_MONOMER.
- pyruvate + dATP <=> H(+) + dADP + phosphoenolpyruvate in the intracellular. dATP:pyruvate 2-O-phosphotransferase (EC 2.7.1.40), encoded by Tpau_2490 or Tpau_1471.
- thioredoxin + ADP <=> thioredoxin disulfide + H2O + dADP in the intracellular. 2'-Deoxyadenosine 5'-diphosphate:oxidized-thioredoxin 2'-oxidoreductase (EC 1.17.4.1), encoded by Tpau_2950 or Tpau_2969 or MetaCyc_GI2W_2983_MONOMER or MetaCyc_GI2W_3001_MONOMER.
- dADP + ADP <=> ATP + dAMP in the intracellular. ATP:dAMP phosphotransferase (EC 2.7.4.11, 2.7.4.3), encoded by Tpau_3396.
- H2O + dAMP <=> 2'-deoxyadenosine + phosphate in the intracellular. 2'-Deoxyadenosine 5'-monophosphate phosphohydrolase (EC 3.1.3.5), encoded by Tpau_2145.
- adenine + 2-deoxy-alpha-D-ribose 1-phosphate(2-) <=> 2'-deoxyadenosine + phosphate in the intracellular. Deoxyadenosine:orthophosphate ribosyltransferase (EC 2.4.2.1, 2.4.2.4), encoded by Tpau_0983.
- H(+) + dAMP + ADP <=> ATP + 2'-deoxyadenosine in the intracellular. ATP:deoxyadenosine 5'-phosphotransferase (EC 2.7.1.74, 2.7.1.76), encoded by Tpau_2145.
- pyruvate + dGTP(3-) <=> H(+) + dGDP + phosphoenolpyruvate in the intracellular. dGTP:pyruvate 2-O-phosphotransferase (EC 2.7.1.40), encoded by Tpau_2490 or Tpau_1471.
- H(+) + ATP + dGDP <=> dGTP(3-) + ADP in the intracellular. ATP:dGDP phosphotransferase (EC 2.7.4.6), encoded by Tpau_1471 or Tpau_2490 or MetaCyc_GI2W_1489_MONOMER.
- diphosphate(3-) + DNA <=> dGTP(3-) + DNA in the intracellular. Deoxyguanosine 5'-triphosphate:DNA deoxynucleotidyltransferase (DNA-directed) (EC 2.7.7.7), encoded by Tpau_0003 or Tpau_2445 or Tpau_2620 or Tpau_2686 or Tpau_2801 or Tpau_3874 or Tpau_4016.
- adenine + 5-phosphoribosyl diphosphate <=> diphosphate(3-) + AMP in the intracellular. AMP:diphosphate phospho-D-ribosyltransferase (EC 2.4.2.7, 2.4.2.8), encoded by Tpau_1944 or MetaCyc_GI2W_1964_MONOMER.
- 2 H(+) + diphosphate(3-) + GMP(3-) + AMP <=> NH4(+) + 5'-xanthylate(2-) + ATP in the intracellular. Xanthosine-5'-phosphate:ammonia ligase (AMP-forming) (EC 6.3.4.1, 6.3.5.2), encoded by Tpau_0910 or MetaCyc_GI2W_918_MONOMER.
- H(+) + H2O + guanine <=> NH4(+) + 9H-xanthine in the intracellular. Guanine aminohydrolase (EC 3.5.4.3), encoded by Tpau_2966.
- 2 H(+) + carbamoyl phosphate(2-) + ADP <=> CO(2) + NH4(+) + ATP in the intracellular. ATP:carbamate phosphotransferase (EC 2.7.2.2), no gene assigned.
- 9H-xanthine + alpha-D-ribose 1-phosphate(2-) <=> xanthosine + phosphate in the intracellular. Xanthosine:orthophosphate ribosyltransferase (EC 2.4.2.-, 2.4.2.1), encoded by Tpau_0983.
- H2O + 5'-xanthylate(2-) <=> xanthosine + phosphate in the intracellular. Xanthosine 5'-phosphate phosphohydrolase (EC 3.1.3.5), encoded by Tpau_2145.
- 9H-xanthine + 5-phosphoribosyl diphosphate <=> diphosphate(3-) + 5'-xanthylate(2-) in the intracellular. XMP:pyrophosphate phosphoribosyltransferase (EC 2.4.2.22, 2.4.2.8), encoded by Tpau_0556.
- hypoxanthine + 5-phosphoribosyl diphosphate <=> diphosphate(3-) + IMP(2-) in the intracellular. IMP:diphosphate phospho-D-ribosyltransferase (EC 2.4.2.8), encoded by Tpau_0556 or MetaCyc_GI2W_560_MONOMER.
- H(+) + NADH(2-) + 5'-xanthylate(2-) <=> IMP(2-) + H2O + NAD(+) in the intracellular. IMP:NAD+ oxidoreductase (EC 1.1.1.205), encoded by Tpau_0906 or Tpau_0907 or Tpau_2316 or MetaCyc_GI2W_915_MONOMER or MetaCyc_GI2W_914_MONOMER or MetaCyc_GI2W_2337_MONOMER.
- H2O + ITP(3-) <=> H(+) + diphosphate(3-) + IMP(2-) in the intracellular. Inosine 5'-triphosphate pyrophosphohydrolase (EC 3.6.1.-, 3.6.1.19, 3.6.1.8), encoded by Tpau_1295 or Tpau_3190.
- IMP(2-) + H2O <=> 5-formamido-1-(5-phospho-D-ribosyl)imidazole-4-carboxamide(2-) in the intracellular. IMP 1,2-hydrolase (decyclizing) (EC 2.1.2.3, 3.5.4.10), encoded by Tpau_3304 or MetaCyc_GI2W_3341_MONOMER.
- 10-formyltetrahydrofolate(2-) + 5-amino-1-(5-phospho-D-ribosyl)imidazole-4-carboxamide(2-) <=> 5-formamido-1-(5-phospho-D-ribosyl)imidazole-4-carboxamide(2-) + (6S)-5,6,7,8-tetrahydrofolate in the intracellular. 10-Formyltetrahydrofolate:5'-phosphoribosyl-5-amino-4-imidazolecarboxamide formyltransferase (EC 2.1.2.3), encoded by Tpau_3304 or Tpau_3305 or MetaCyc_GI2W_3341_MONOMER.
- ATP + 5-amino-1-(5-phospho-D-ribosyl)imidazole-4-carboxamide(2-) + formate <=> 5-formamido-1-(5-phospho-D-ribosyl)imidazole-4-carboxamide(2-) + ADP + phosphate in the intracellular. 5-formaminoimidazole-4-carboxamide-1-beta-D-ribofuranosyl 5'-monophosphate synthetase (EC 6.3.4.-), encoded by Tpau_3304.
- H(+) + N(2)-formyl-N(1)-(5-phospho-D-ribosyl)glycinamide(2-) + (6S)-5,6,7,8-tetrahydrofolate <=> 10-formyltetrahydrofolate(2-) + N(1)-(5-phospho-D-ribosyl)glycinamide(1-) in the intracellular. 10-Formyltetrahydrofolate:5'-phosphoribosylglycinamide formyltransferase (EC 2.1.2.2), encoded by Tpau_3305 or Tpau_3304 or MetaCyc_GI2W_3342_MONOMER.
- H(+) + N(1)-(5-phospho-D-ribosyl)glycinamide(1-) + ADP + phosphate <=> glycine + ATP + 5-phosphonato-D-ribosylaminium(1-) in the intracellular. 5-Phospho-D-ribosylamine:glycine ligase (ADP-forming) (EC 6.3.4.13), encoded by Tpau_3626 or MetaCyc_GI2W_3666_MONOMER.
- hypoxanthine + D-ribose 5-phosphate <=> IMP(2-) + H2O in the intracellular. 5'-Inosinate phosphoribohydrolase (EC 3.2.2.12), encoded by Tpau_0556.
- guanine + 5-phosphoribosyl diphosphate <=> diphosphate(3-) + GMP(3-) in the intracellular. GMP:diphosphate 5-phospho-alpha-D-ribosyltransferase (EC 2.4.2.22, 2.4.2.7, 2.4.2.8), encoded by Tpau_0556 or Tpau_1944 or MetaCyc_GI2W_560_MONOMER.
- guanosine + phosphate <=> GMP(3-) + H2O in the intracellular. Guanosine 5'-monophosphate phosphohydrolase (EC 3.1.3.1, 3.1.3.2, 3.1.3.25, 3.1.3.31, 3.1.3.5, 3.1.3.6, 3.6.1.11), encoded by Tpau_2145.
- H2O + GTP <=> H(+) + diphosphate(3-) + GMP(3-) in the intracellular. GTP diphosphohydrolase (diphosphate-forming) (EC 3.5.4.25, 3.6.1.19, 3.6.1.55, 3.6.1.8, 3.6.1.9), encoded by Tpau_1295 or Tpau_3190.
- H(+) + ATP + sulfate <=> diphosphate(3-) + adenosine 5'-phosphosulfate in the intracellular. ATP:sulfate adenylyltransferase (EC 2.7.7.4), encoded by Tpau_2773 or Tpau_2774 or Tpau_3333 or Tpau_3334 or Tpau_3593 or Tpau_3594 or MetaCyc_GI2W_2803_MONOMER or MetaCyc_GI2W_2804_MONOMER or MetaCyc_GI2W_3370_MONOMER or MetaCyc_GI2W_3634_MONOMER.
- H(+) + 3'-phosphoadenosine-5'-phosphosulfate + ADP <=> adenosine 5'-phosphosulfate + ATP in the intracellular. ATP:adenylylsulfate 3'-phosphotransferase (EC 2.7.1.25), encoded by Tpau_3334 or Tpau_3593 or Tpau_3350 or MetaCyc_GI2W_3371_MONOMER or MetaCyc_GI2W_3633_MONOMER.
- H(+) + diphosphate(3-) + 5'-xanthylate(2-) <=> XTP(3-) + H2O in the intracellular. XTP pyrophosphohydrolase (EC 3.6.1.-, 3.6.1.19), encoded by Tpau_1295 or Tpau_3190.
- dITP + H2O <=> H(+) + diphosphate(3-) + dIMP in the intracellular. 2'-Deoxyinosine-5'-triphosphate pyrophosphohydrolase (EC 3.6.1.-, 3.6.1.19), encoded by Tpau_1295 or Tpau_3190.
- diphosphate(3-) + 3',5'-cyclic GMP(1-) <=> GTP in the intracellular. GTP diphosphate-lyase (cyclizing; 3',5'-cyclic-GMP-forming) (EC 4.6.1.1, 4.6.1.2), encoded by Tpau_0212 or Tpau_0786 or Tpau_3875 or MetaCyc_GI2W_2763_MONOMER.
- 5-phosphoribosyl diphosphate + 5-amino-4-imidazolecarboxyamide <=> diphosphate(3-) + 5-amino-1-(5-phospho-D-ribosyl)imidazole-4-carboxamide(2-) in the intracellular. 1-(5'-Phosphoribosyl)-5-amino-4-imidazolecarboxamide:pyrophosphate phosphoribosyltransferase (EC 2.4.2.7), encoded by Tpau_1944.
- (2S)-2-[5-amino-1-(5-O-phosphonato-beta-D-ribosyl)imidazole-4-carboxamido]succinate <=> 5-amino-1-(5-phospho-D-ribosyl)imidazole-4-carboxamide(2-) + fumarate(2-) in the intracellular. 1-(5'-Phosphoribosyl)-5-amino-4-(N-succinocarboxamide)-imidazole AMP-lyase (EC 4.3.2.2), encoded by Tpau_3624 or MetaCyc_GI2W_3664_MONOMER.
- H(+) + guanosine 3',5'-bis(diphosphate) + H2O <=> diphosphate(3-) + GDP(2-) in the intracellular. guanosine-3',5'-bis(diphosphate) 3'-diphosphohydrolase (EC 3.1.7.2), encoded by MetaCyc_GI2W_1965_MONOMER.
- H(+) + GTP + ADP <=> ATP + GDP(2-) in the intracellular. ATP:GDP phosphotransferase (EC 2.7.4.6, 2.7.4.8), encoded by Tpau_1471 or Tpau_2490 or MetaCyc_GI2W_1489_MONOMER.
- H(+) + H2O + GTP <=> H(+) + GDP(2-) + phosphate in the intracellular. GTP phosphohydrolase (EC 3.6.1.15, 3.6.1.3, 3.6.1.5, 3.6.5.-, 3.6.5.1, 3.6.5.2, 3.6.5.3, 3.6.5.4, 3.6.5.5, 3.6.5.6, 3.6.5.n1), encoded by MetaCyc_GI2W_1104_MONOMER or MetaCyc_GI2W_2391_MONOMER or MetaCyc_GI2W_2258_MONOMER.
- H(+) + NADH(2-) + dioxygen + 7,9-dihydro-1H-purine-2,6,8(3H)-trione <=> 5-hydroxyisouric acid + H2O + NAD(+) in the intracellular. urate,NADH:oxygen oxidoreductase (5-hydroxyisourate forming) (EC 1.14.13.113), encoded by Tpau_2962.
- H(+) + 5-hydroxy-2-oxo-4-ureido-2,5-dihydro-1H-imidazole-5-carboxylate <=> 5-hydroxyisouric acid + H2O in the intracellular. 5-hydroxyisourate amidohydrolase (EC 3.5.2.17), encoded by Tpau_2961 or MetaCyc_GI2W_2993_MONOMER.
- H2O + dioxygen + 7,9-dihydro-1H-purine-2,6,8(3H)-trione <=> 5-hydroxyisouric acid + hydrogen peroxide in the intracellular. Urate:oxygen oxidoreductase (EC 1.7.3.3), encoded by Tpau_2962.
- hypoxanthine + alpha-D-ribose 1-phosphate(2-) <=> inosine + phosphate in the intracellular. inosine:phosphate alpha-D-ribosyltransferase (EC 2.4.2.1, 2.4.2.15, 2.4.2.44), encoded by Tpau_0983.
- H(+) + AMP + 5-phosphoribosyl diphosphate <=> ATP + D-ribose 5-phosphate in the intracellular. ATP:D-ribose-5-phosphate diphosphotransferase (EC 2.7.6.1), encoded by Tpau_3195 or MetaCyc_GI2W_3231_MONOMER.
- alpha-D-ribose 1-phosphate(2-) <=> D-ribose 5-phosphate in the intracellular. D-Ribose 1,5-phosphomutase (EC 5.4.2.2, 5.4.2.7), encoded by Tpau_3003.
- H2O + ADP-D-ribose <=> 2 H(+) + AMP + D-ribose 5-phosphate in the intracellular. ADP-ribose ribophosphohydrolase (EC 3.6.1.-, 3.6.1.13, 3.6.1.21, 3.6.1.53), encoded by Tpau_2376.
- H(+) + (2S)-2-[5-amino-1-(5-O-phosphonato-beta-D-ribosyl)imidazole-4-carboxamido]succinate + ADP + phosphate <=> ATP + L-aspartate(1-) + 5-amino-1-(5-phosphonato-D-ribosyl)imidazole-4-carboxylate in the intracellular. 1-(5-Phosphoribosyl)-5-amino-4-carboxyimidazole:L-aspartate ligase (ADP-forming) (EC 6.3.2.6), encoded by Tpau_3622 or MetaCyc_GI2W_3662_MONOMER.
- 5-amino-1-(5-phosphonato-D-ribosyl)imidazole-4-carboxylate <=> 5-carboxylatoamino-1-(5-O-phosphonato-D-ribosyl)imidazole(3-) in the intracellular. 5-carboxyamino-1-(5-phospho-D-ribosyl)imidazole carboxymutase (EC 5.4.99.18), encoded by Tpau_1050 or MetaCyc_GI2W_1058_MONOMER.
- ATP + ADP <=> ATP + ADP in the intracellular. ATP:ADP phosphatransferase (EC 2.4.2.12, 2.7.4.6, 3.6.4.10), encoded by Tpau_1471 or Tpau_2490.
- AMP + ATP <=> 2 ADP in the intracellular. ATP:AMP phosphotransferase (EC 2.7.4.3), encoded by Tpau_3396 or MetaCyc_GI2W_3434_MONOMER.
- H(+) + AMP + ADP <=> adenosine + ATP in the intracellular. ATP:adenosine 5'-phosphotransferase (EC 2.7.1.20, 2.7.1.74), encoded by Tpau_1531 or Tpau_2145.
- adenosine + phosphate <=> AMP + H2O in the intracellular. Adenosine 5'-monophosphate phosphohydrolase (EC 3.1.3.1, 3.1.3.2, 3.1.3.31, 3.1.3.5, 3.1.3.6, 3.6.1.11, 3.6.1.5, 3.6.1.9), encoded by Tpau_2145 or Tpau_1531.
- adenosine + phosphate <=> adenine + alpha-D-ribose 1-phosphate(2-) in the intracellular. Adenosine:phosphate alpha-D-ribosyltransferase (EC 2.4.2.1, 2.4.2.28), encoded by Tpau_0983.
- H2O + adenosine <=> adenine + beta-D-ribose in the intracellular. Adenosine ribohydrolase (EC 3.2.2.1, 3.2.2.7, 3.2.2.8), encoded by Tpau_0983.
- guanine + alpha-D-ribose 1-phosphate(2-) <=> guanosine + phosphate in the intracellular. guanosine:phosphate alpha-D-ribosyltransferase (EC 2.4.2.1, 2.4.2.15), encoded by Tpau_0983 or MetaCyc_GI2W_991_MONOMER.
- H(+) + ATP + IDP <=> ITP(3-) + ADP in the intracellular. ATP:IDP phosphotransferase (EC 2.7.4.6), encoded by Tpau_1471.
- 2 H(+) + guanosine 3',5'-bis(diphosphate) + phosphate <=> H(+) + guanosine 3'-diphosphate 5'-triphosphate + H2O in the intracellular. guanosine 3'-diphosphate 5'-triphosphate 5'-phosphohydrolase (EC 3.6.1.11, 3.6.1.40), encoded by Tpau_0656 or Tpau_3162.
- H(+) + AMP + guanosine 3'-diphosphate 5'-triphosphate <=> ATP + GTP in the intracellular. ATP:GTP 3'-diphosphotransferase (EC 2.7.6.5), encoded by Tpau_1945 or MetaCyc_GI2W_1965_MONOMER.
- dIDP + ATP <=> dITP + ADP in the intracellular. ATP:dIDP phosphotransferase (EC 2.7.4.6), encoded by Tpau_1471.
- H2O + ATP <=> H(+) + ADP + phosphate in the intracellular. ATP phosphohydrolase (EC 3.6.3.6), encoded by MetaCyc_GI2W_1319_MONOMER or MetaCyc_GI2W_563_MONOMER or MetaCyc_GI2W_84_MONOMER or MetaCyc_GI2W_489_MONOMER or MetaCyc_GI2W_1230_MONOMER or MetaCyc_GI2W_1916_MONOMER or MetaCyc_GI2W_3752_MONOMER or MetaCyc_GI2W_906_MONOMER.

Subsystem: Purine metabolism